One subsystem of salu_target_model_sco (kaist-sbml/gem), a genome-scale metabolic model of an organism or community that the file does not name: 8 reactions and 38 genes.

- Glycolaldehyde + H2O + NAD+ → Glycolate + 2 H+ + NADH in the cytoplasm. Glycolaldehyde dehydrogenase (EC 1.2.1.21), encoded by DC74_5778 or DC74_6832 or DC74_4549 or DC74_4886 or DC74_3708 or DC74_5761 or DC74_5766 or DC74_5986 or DC74_5090 or DC74_2802 or DC74_6698 or DC74_158 or DC74_2081 or DC74_7215 or DC74_6749 or DC74_2194 or DC74_7095 or DC74_5007 or DC74_68 or DC74_3210 or DC74_6069.
- H+ + 5-Formyltetrahydrofolate → 5,10-Methenyltetrahydrofolate + H2O in the cytoplasm. Aminomethyltransferase (EC 2.1.2.10), encoded by DC74_3639.
- 5,10-Methenyltetrahydrofolate + H2O ⇌ H+ + 10-Formyltetrahydrofolate in the cytoplasm. methenyltetrahydrofolate cyclohydrolase (EC 1.5.1.15, 3.5.4.9), encoded by DC74_1442 or DC74_4999.
- 10-Formyltetrahydrofolate + H2O → 5,6,7,8-Tetrahydrofolate + Formate + H+ in the cytoplasm. formyltetrahydrofolate deformylase (EC 3.5.1.10), encoded by DC74_4874.
- Glycine + NAD+ + 5,6,7,8-Tetrahydrofolate → CO2 + 5,10-Methylenetetrahydrofolate + NADH + Ammonium in the cytoplasm. Glycine Cleavage System (EC 1.4.4.2, 1.8.1.4, 2.1.2.10), encoded by (DC74_3358 and DC74_896 and DC74_1665 and DC74_5596 and DC74_5597 and DC74_1378) or DC74_2672 or DC74_5101 or DC74_896.
- 5,10-Methylenetetrahydrofolate + NADP+ ⇌ NADPH + 5,10-Methenyltetrahydrofolate in the cytoplasm. methylenetetrahydrofolate dehydrogenase (NADP) (EC 1.5.1.5), encoded by DC74_1442 or DC74_4999.
- 5,10-Methenyltetrahydrofolate + H2O → H+ + 5-Formyltetrahydrofolate in the cytoplasm. Tetrahydrofolate aminomethyltransferase (EC 2.1.2.10), encoded by DC74_5595 or DC74_5476 or DC74_5030 or DC74_5595 or DC74_5476 or DC74_5030.
- 2 H+ + NADH + 5,10-Methylenetetrahydrofolate → NAD+ + 5-Methyltetrahydrofolate in the cytoplasm. 5,10-methylenetetrahydrofolate reductase (NADH) (EC 1.5.1.20), encoded by DC74_2586 or DC74_7611.

Subsystem: Folate Metabolism